De Novo Triacylglycerol Biosynthesis TG(22:5(4Z,7Z,10Z,13Z,16Z)/22:0/22:5(7Z,10Z,13Z,16Z,19Z)) (SMP0025476, PW026351)

Organism: Homo sapiens
Category: Metabolite Pathway / Metabolic

Description
A triglyceride (TG, triacylglycerol, TAG, or triacylglyceride) is an ester derived from glycerol and three fatty acids. Triglycerides are the main constituents of body fat in humans and other animals, as well as vegetable fat. They are also present in the blood to enable the bidirectional transference of adipose fat and blood glucose from the liver, and are a major component of human skin oils. (Wikipedia) De novo biosynthesis of triglycerides is also known as the phosphatidic acid pathway, and it is mainly associated with the liver and adipose tissue. All membrane-localized enzymes are coloured dark green in the image. First, dihydroxyacetone phosphate (or glycerone phosphate) from glycolysis is used by the cytosolic enzyme glycerol-3-phosphate dehydrogenase [NAD(+)] to synthesize sn-glycerol 3-phosphate. Second, the mitochondrial outer membrane enzyme glycerol-3-phosphate acyltransferase esterifies an acyl-group to the sn-1 position of sn-glycerol 3-phosphate to form 1-acyl-sn-glycerol 3-phosphate (lysophosphatidic acid or LPA). The next three steps are localized to the endoplasmic reticulum membrane. The enzyme 1-acyl-sn-glycerol-3-phosphate acyltransferase converts LPA into phosphatidic acid (1,2-diacyl-sn-glycerol 3-phosphate) by esterifying an acyl-group to the sn-2 position of the glycerol backbone. Next, magnesium-dependent phosphatidate phosphatase catalyzes the conversion of phosphatidic acid into diacylglycerol. Last, the enzyme diacylglycerol O-acyltransferase synthesizes triacylglycerol from diacylglycerol and a fatty acyl-CoA.

Steps
1. NADH + Dihydroxyacetone phosphate + Hydrogen Ion => NAD + Glycerol 3-phosphate; enzyme: Glycerol-3-phosphate dehydrogenase [NAD(+)], cytoplasmic (GPD1)
2. Osbondoyl-CoA + Glycerol 3-phosphate => Coenzyme A + LPA(22:5(4Z,7Z,10Z,13Z,16Z)/0:0); enzyme: Glycerol-3-phosphate acyltransferase 1, mitochondrial (GPAM)
3. LPA(22:5(4Z,7Z,10Z,13Z,16Z)/0:0) + Docosanoyl-CoA => Coenzyme A + PA(22:5(4Z,7Z,10Z,13Z,16Z)/22:0); enzyme: 1-acyl-sn-glycerol-3-phosphate acyltransferase alpha (AGPAT1)
4. PA(22:5(4Z,7Z,10Z,13Z,16Z)/22:0) + Water => DG(22:5(4Z,7Z,10Z,13Z,16Z)/22:0/0:0) + Phosphate; enzyme: Phosphatidate phosphatase LPIN1 (LPIN1)
5. Clupanodonoyl-CoA + DG(22:5(4Z,7Z,10Z,13Z,16Z)/22:0/0:0) => Coenzyme A + TG(22:5(4Z,7Z,10Z,13Z,16Z)/22:0/22:5(7Z,10Z,13Z,16Z,19Z)); enzyme: Diacylglycerol O-acyltransferase 1 (DGAT1)

Linked pathways
Glycolysis via Dihydroxyacetone phosphate

Proteins
Glycerol-3-phosphate acyltransferase 1, mitochondrial (GPAM, Q9HCL2); Glycerol-3-phosphate dehydrogenase [NAD(+)], cytoplasmic (GPD1, P21695); 1-acyl-sn-glycerol-3-phosphate acyltransferase alpha (AGPAT1, Q99943); Diacylglycerol O-acyltransferase 1 (DGAT1, O75907); Phosphatidate phosphatase LPIN1 (LPIN1, Q14693)

Metabolites
Clupanodonoyl-CoA; Coenzyme A; DG(22:5(4Z,7Z,10Z,13Z,16Z)/22:0/0:0); Dihydroxyacetone phosphate; Docosanoyl-CoA; Glycerol 3-phosphate; Hydrogen Ion; LPA(22:5(4Z,7Z,10Z,13Z,16Z)/0:0); NAD; NADH; Osbondoyl-CoA; PA(22:5(4Z,7Z,10Z,13Z,16Z)/22:0); Phosphate; TG(22:5(4Z,7Z,10Z,13Z,16Z)/22:0/22:5(7Z,10Z,13Z,16Z,19Z)); Water

References
PMID 18238778, PMID 21873652, PMID 16214399, PMID 8944226, PMID 24549054, PMID 7772607, PMID 14702039, PMID 17974005